Vitamin D metabolism in Homo sapiens
Subsystem of blankName (saracardoso/Metabolic_Models), a genome-scale metabolic model of Homo sapiens. It holds 28 reactions and 10 genes.

1. MAR02117, EC 1.14.13.-
   H+ + NADPH + O2 + vitamin D3 → calcidiol + H2O + NADP+  (mitochondria)
   Genes: CYP2E1 or CYP27A1
   Evidence: PMID 7937829 Closed in the default model.

2. MAR02138, EC 1.14.13.126
   calcidiol + H+ + NADPH + O2 → (24R)-24,25-dihydroxycalciol + H2O + NADP+  (mitochondria)
   Genes: CYP24A1
   Evidence: PMID 12466393, 12485911

3. MAR02140, EC 1.14.13.126
   (24R)-24,25-dihydroxycalciol + H+ + NADH + O2 → calcitetrol + H2O + NAD+  (mitochondria)
   Genes: CYP24A1 Closed in the default model.

4. MAR02143, EC 1.14.13.-
   calcitetrol + H+ + NADPH + O2 → 24-oxo-1alpha,25-dihydroxyvitamin D3 + 2 H2O + NADP+  (mitochondria)
   Genes: COQ6 or CYP2E1 or CYP4V2

5. MAR02145, EC 1.14.13.-
   24-oxo-1alpha,25-dihydroxyvitamin D3 + H+ + NADPH + O2 → 24-oxo-1alpha,23,25-trihydroxyvitamin D3 + H2O + NADP+  (mitochondria)
   Genes: COQ6 or CYP2E1 or CYP4V2
   Evidence: PMID 11012668

6. MAR08006
   (24R)-24,25-dihydroxycalciol + H+ + NADPH + O2 → calcitetrol + H2O + NADP+  (mitochondria) Closed in the default model.

7. RE1309M, EC 3.4.24.16
   (24R)-24,25-dihydroxycalciol + H+ + NADH + O2 → 23S,25,26-trihydroxyvitamin D3 + H2O + NAD+  (mitochondria)
   Genes: CYP24A1
   Evidence: PMID 11012668

8. MAR02134, EC 1.14.13.-
   23S,25,26-trihydroxyvitamin D3 + O2 → 25-hydroxyvitamin D3-26,23-lactol + H2O2  (mitochondria)
   Genes: COQ6 or CYP2E1 or CYP4V2
   Evidence: PMID 11012668

9. MAR02136, EC 1.14.13.-
   25-hydroxyvitamin D3-26,23-lactol + O2 → 25-hydroxyvitamin D3-26,23-lactone + H2O2  (mitochondria)
   Genes: COQ6 or CYP2E1 or CYP4V2
   Evidence: PMID 11012668

10. MAR08008
   calcidiol + H+ + NADPH + O2 → calcitriol + H2O + NADP+  (mitochondria)
   Genes: LRP2 and CUBN and CYP27B1 and GC Closed in the default model.

11. MAR02130, EC 1.14.13.-
   23s,25-dihydroxyvitamin D3 + H2O + NADP+ → calcidiol + H+ + NADPH + O2  (mitochondria)
   Genes: COQ6 or CYP2E1 or CYP4V2
   Evidence: PMID 11012668 Closed in the default model.

12. MAR02132, EC 1.14.13.-
   23s,25-dihydroxyvitamin D3 + H+ + NADH + O2 → 23S,25,26-trihydroxyvitamin D3 + H2O + NAD+  (mitochondria)
   Genes: COQ6 or CYP2E1 or CYP4V2
   Evidence: PMID 11012668 Closed in the default model.

13. MAR07996, EC 1.14.13.15
   H+ + NADPH + O2 + vitamin D2 → 25-hydroxyvitamin D2 + H2O + NADP+  (mitochondria)
   Genes: CYP27A1

14. MAR07999, EC 1.14.13.126
   25-hydroxyvitamin D2 + H+ + NADPH + O2 → 24R,25-dihyoxyvitamin D2 + H2O + NADP+  (mitochondria)
   Genes: CYP24A1

15. MAR08004
   25-hydroxyvitamin D2 + H+ + NADPH + O2 → 1-alpha,25-dihydroxyvitamin D2 + H2O + NADP+  (mitochondria)
   Genes: LRP2 and CUBN and CYP27B1 and GC Closed in the default model.

16. MAR08011
   previtamin D3 → provitamin D3  (cytosol) Closed in the default model.

17. MAR02114
   provitamin D3 → vitamin D3  (cytosol)

18. MAR02115, EC 1.14.13.159
   H+ + NADPH + O2 + vitamin D3 → calcidiol + H2O + NADP+  (cytosol)
   Genes: CYP2R1
   Evidence: PMID 15465040, 7937829

19. MAR02118, EC 1.14.13.13
   calcidiol + H+ + NADPH + O2 → calcitriol + H2O + NADP+  (cytosol)
   Genes: LRP2 and CUBN and CYP27B1 and GC
   Evidence: PMID 11856765, 12855575

20. MAR02129, EC 1.14.13.-
   calcidiol + H+ + NADPH + O2 → 23s,25-dihydroxyvitamin D3 + H2O + NADP+  (cytosol)
   Genes: COQ6 or CYP2E1 or CYP4V2
   Evidence: PMID 11012668

21. MAR02131, EC 1.14.13.-
   23s,25-dihydroxyvitamin D3 + H+ + NADH + O2 → 23S,25,26-trihydroxyvitamin D3 + H2O + NAD+  (cytosol)
   Genes: COQ6 or CYP2E1 or CYP4V2
   Evidence: PMID 11012668

22. MAR02133, EC 1.14.13.-
   23S,25,26-trihydroxyvitamin D3 + O2 → 25-hydroxyvitamin D3-26,23-lactol + H2O2  (cytosol)
   Genes: COQ6 or CYP2E1 or CYP4V2
   Evidence: PMID 11012668

23. MAR02135, EC 1.14.13.-
   25-hydroxyvitamin D3-26,23-lactol + O2 → 25-hydroxyvitamin D3-26,23-lactone + H2O2  (cytosol)
   Genes: COQ6 or CYP2E1 or CYP4V2
   Evidence: PMID 11012668

24. MAR02137, EC 1.14.13.126
   calcidiol + H+ + NADPH + O2 → (24R)-24,25-dihydroxycalciol + H2O + NADP+  (cytosol)
   Genes: CYP24A1
   Evidence: PMID 12466393, 12485911

25. MAR02139, EC 1.14.13.126
   (24R)-24,25-dihydroxycalciol + H+ + NADH + O2 → calcitetrol + H2O + NAD+  (cytosol)
   Genes: CYP24A1

26. MAR02142, EC 1.14.13.-
   calcitetrol + H+ + NADPH + O2 → 24-oxo-1alpha,25-dihydroxyvitamin D3 + 2 H2O + NADP+  (cytosol)
   Genes: COQ6 or CYP2E1 or CYP4V2

27. MAR02144, EC 1.14.13.-
   24-oxo-1alpha,25-dihydroxyvitamin D3 + H+ + NADPH + O2 → 24-oxo-1alpha,23,25-trihydroxyvitamin D3 + H2O + NADP+  (cytosol)
   Genes: COQ6 or CYP2E1 or CYP4V2
   Evidence: PMID 11012668

28. MAR08014
   previtamin D3 → vitamin D3  (cytosol) Closed in the default model.

Genes: CYP2R1, CYP2E1, CYP27A1, LRP2, CUBN, CYP27B1, GC, COQ6, CYP4V2, CYP24A1